One subsystem of Path2Models BMID000000141401, a genome-scale metabolic model of Salmonella paratyphi A (strain ATCC 9150 / SARB42): 1 reaction and 4 genes.
The model assigns no subsystems; reactions are grouped by the KEGG pathway of their KEGG reaction, so a group may be only a fragment of its pathway. Arrows are two-way because the pipeline did not curate directions.

1. Acetyl-CoA:carbon-dioxide ligase (ADP-forming), EC 6.4.1.2
   H(+) + malonyl-CoA(5-) + ADP + phosphate <=> acetyl-CoA(4-) + ATP + bicarbonate  (intracellular)
   Genes: SPA0239 or SPA0498 or SPA3246 or SPA3247
   KEGG R00742

Genes: SPA0239, SPA0498, SPA3246, SPA3247

Subsystem: Tetracycline biosynthesis